One subsystem of YT_bin_39_pep (JianfengLiu1/Biohydrogen_GEMs_iMeta), a genome-scale metabolic model of an organism or community that the file does not name: 18 reactions and 6 genes.
The model file names no subsystems; reactions are grouped by the subsystem or pathway that their identifiers have in BiGG, VMH, KEGG or MetaCyc, so a group may be only a fragment of its pathway.

1. Acetaldehyde reversible transport
   Acetaldehyde [extracellular space] <=> Acetaldehyde [cytosol]
   Genes: none (spontaneous)

2. Benzoate transport (diffusion)
   Benzoate [extracellular space] <=> Benzoate [cytosol]
   Genes: none (spontaneous)

3. CO2 transporter via diffusion
   CO2 [extracellular space] <=> CO2 [cytosol]
   Genes: none (spontaneous)

4. Ethanolamine transport via diffusion  extracellular
   Ethanolamine [extracellular space] <=> Ethanolamine [cytosol]

5. Iron  II  transport
   Fe2+ [extracellular space] => Fe2+ [cytosol]
   Genes: YT_bin_39_GM001774

6. Fructose transport via PEP:Pyr PTS (f6p generating)
   D-Fructose [extracellular space] + Phosphoenolpyruvate [cytosol] => D-Fructose 6-phosphate [cytosol] + Pyruvate [cytosol]
   Genes: YT_bin_39_GM000874

7. Glycoaldehydye reversible transport
   Glycolaldehyde [extracellular space] <=> Glycolaldehyde [cytosol]

8. D-glucose transport in via proton symport
   D-Glucose [extracellular space] + H+ [extracellular space] => D-Glucose [cytosol] + H+ [cytosol]
   Genes: YT_bin_39_GM000767

9. H2O transport via diffusion
   H2O [extracellular space] <=> H2O [cytosol]
   Genes: YT_bin_39_GM000767 (can also be spontaneous)

10. Potassium reversible transport  via proton symport
   H+ [extracellular space] + Potassium [extracellular space] => H+ [cytosol] + Potassium [cytosol]
   Genes: YT_bin_39_GM000658

11. Lactose transport via proton symport
   H+ [extracellular space] + Lactose [extracellular space] => H+ [cytosol] + Lactose [cytosol]

12. Sodium transport (uniport)
   Sodium [extracellular space] => Sodium [cytosol]
   Genes: YT_bin_39_GM000767

13. Ammonia reversible transport
   Ammonium [extracellular space] <=> Ammonium [cytosol]
   Genes: YT_bin_39_GM000715

14. Octadecenoate  n C181  transport in via uniport
   Octadecenoate (n-C18:1) [extracellular space] <=> Octadecenoate (n-C18:1) [cytosol]

15. Heme transport
   Protoheme [extracellular space] <=> Protoheme [cytosol]

16. L proline reversible transport via proton symport
   H+ [extracellular space] + L-Proline [extracellular space] => H+ [cytosol] + L-Proline [cytosol]
   Genes: YT_bin_39_GM001756

17. Spermidine transport in via proton antiport
   H+ [extracellular space] + Spermidine [cytosol] => H+ [cytosol] + Spermidine [extracellular space]

18. Urea transport via facilitate diffusion
   Urea [extracellular space] <=> Urea [cytosol]
   Genes: YT_bin_39_GM000767

Genes: YT_bin_39_GM001774, YT_bin_39_GM000874, YT_bin_39_GM000767, YT_bin_39_GM000658, YT_bin_39_GM000715, YT_bin_39_GM001756

Subsystem: Transport, extracellular